L_lactis_NZ9000 (DriesClose/Validation-PaRMMoSaHN): indole-3-acetate biosynthesis VI (bacteria)
Organism: an organism or community that the file does not name
3 reactions and 4 genes.

1. L-Tryptophan:2-oxoglutarate aminotransferase (rxn00483_c0), EC 2.6.1.1, 2.6.1.57, 2.6.1.27
   2-Oxoglutarate + L-Tryptophan <=> L-Glutamate + Indolepyruvate  (cytosol)
   Genes: KDHFCO_00365 or KDHFCO_00920 or KDHFCO_10455

2. 5-Hydroxy-L-tryptophan:2-oxoglutarate aminotransferase (rxn01947_c0), EC 2.6.1.1, 2.6.1.57, 2.6.1.27
   2-Oxoglutarate + 5-Hydroxy-L-tryptophan <=> L-Glutamate + 5-Hydroxyindolepyruvate  (cytosol)
   Genes: KDHFCO_00365 or KDHFCO_00920 or KDHFCO_10455

3. 3-(indol-3-yl)pyruvate carboxy-lyase [(2-indol-3-yl)acetaldehyde-forming] (rxn01450_c0), EC 4.1.1.43
   H+ + Indolepyruvate => CO2 + Indoleacetaldehyde  (cytosol)
   Genes: KDHFCO_00400